4 hydroxyphenylacetate catabolism in an organism or community that the file does not name
Subsystem of nonGapfilledEcoliModel (Tjmoutinho/CANYUNs), a genome-scale metabolic model of an organism or community that the file does not name. It holds 8 reactions and 9 genes.
The model file names no subsystems; reactions are grouped by the subsystem or pathway that their identifiers have in BiGG, VMH, KEGG or MetaCyc, so a group may be only a fragment of its pathway.

reaction | equation | compartment | EC | gene rule | PMID
4 hydroxyphenylacetate 3 monooxygenase FADH2 | 4-Hydroxyphenylacetate + FADH2 + O2 => 3-4-Dihydroxyphenylacetate + FAD + H2O | cytosol | 1.14.14.9 | fig_511145_12_peg_2180_b2103_VBIEscCol129921_2180_ | -
3 4 dihydroxyphenylacetate 2 3 dioxygenase | 3-4-Dihydroxyphenylacetate + O2 => 2-Hydroxy-5-carboxymethylmuconate-Semialdehyde + H+ | cytosol | 1.13.11.15 | fig_511145_12_peg_2174_b2097_VBIEscCol129921_2174_ | -
4 carboxy 2 hydroxymuconate 6 semialdehyde dehydrogenase | 2-Hydroxy-5-carboxymethylmuconate-Semialdehyde + H2O + NAD+ => 5-Carboxymethyl-2-hydroxymuconate + 2 H+ + NADH | cytosol | 1.1.1.312, 1.2.1.60 | fig_511145_12_peg_2173_b2096_VBIEscCol129921_2173_ | -
5 carboxymethyl 2 hydroxymuconate delta isomerase | 5-Carboxymethyl-2-hydroxymuconate => 5-Carboxy-2-oxohept-3-enedioate | cytosol | 5.3.3.10 | fig_511145_12_peg_2175_b2098_VBIEscCol129921_2175_ | -
5 carboxy 2 oxohept 3 enedioate decarboxylation | 5-Carboxy-2-oxohept-3-enedioate + H+ => 2-Hydroxyhepta-2-4-dienedioate + CO2 | cytosol | - | fig_511145_12_peg_1225_b1180_VBIEscCol129921_1225_ or fig_511145_12_peg_2172_b2095_VBIEscCol129921_2172_ | -
2hh24dd hydratase | 2-Hydroxyhepta-2-4-dienedioate + H2O => 4-Hydroxy-2-ketopimelate | cytosol | - | fig_511145_12_peg_2176_b2099_VBIEscCol129921_2176_ | -
4h2kpi Lyase | 4-Hydroxy-2-ketopimelate => Pyruvate + Succinic semialdehyde | cytosol | 4.1.2.52 | fig_511145_12_peg_2177_b2100_VBIEscCol129921_2177_ | -
4 hydroxyphenylacetate 3 monooxygenase nadh | 4-Hydroxyphenylacetate + H+ + NADH + O2 => 3-4-Dihydroxyphenylacetate + H2O + NAD+ | cytosol | 1.14.14.9 | fig_511145_12_peg_2180_b2103_VBIEscCol129921_2180_ or fig_511145_12_peg_2181_b2104_VBIEscCol129921_2181_ | -

Genes: fig_511145_12_peg_2176_b2099_VBIEscCol129921_2176_, fig_511145_12_peg_2177_b2100_VBIEscCol129921_2177_, fig_511145_12_peg_2180_b2103_VBIEscCol129921_2180_, fig_511145_12_peg_2173_b2096_VBIEscCol129921_2173_, fig_511145_12_peg_2175_b2098_VBIEscCol129921_2175_, fig_511145_12_peg_2174_b2097_VBIEscCol129921_2174_, fig_511145_12_peg_2181_b2104_VBIEscCol129921_2181_, fig_511145_12_peg_1225_b1180_VBIEscCol129921_1225_, fig_511145_12_peg_2172_b2095_VBIEscCol129921_2172_